A KEGG organism pathway
Organism: Bacillus sp. E25 (Prokaryotes > Bacteria > Bacilli > Bacillus)
Genes are placed on KEGG's reference pathway by orthology. The organism may not use every step.

Interactions and regulation (reference wiring, genes placed by orthology):
ptsP activates DPQ26_14870 [ptsH]/DPQ26_23155 [ptsH] by phosphorylation.
DPQ26_14870 [ptsH]/DPQ26_23155 [ptsH] activates DPQ26_29570 [crr], DPQ26_02750 [nagE], DPQ26_04430 [scrA], the complex of DPQ26_03455 [treB] + DPQ26_29570 [crr], the complex of celB/DPQ26_04280 [celB]/DPQ26_12070 [celB] + DPQ26_04275 [celA] group (DPQ26_04275 [celA], DPQ26_12065 [celA], DPQ26_28990 [celA], DPQ26_29015 [celA]) + DPQ26_04270 [celC]/DPQ26_28980 [celC]/DPQ26_29005 [celC], the complex of DPQ26_14850 [manZ] + DPQ26_14855 [manY] + DPQ26_14860 [manX], DPQ26_23160 [ptsG] and DPQ26_18100 [manP] by phosphorylation.
DPQ26_29570 [crr] is linked to D-Glucose 6-phosphate (relation type not given).
The complex of DPQ26_14850 [manZ] + DPQ26_14855 [manY] + DPQ26_14860 [manX] is linked to D-Mannose 6-phosphate (relation type not given).
DPQ26_23160 [ptsG] is linked to D-Glucose 6-phosphate (relation type not given).
DPQ26_02750 [nagE] is linked to N-Acetyl-D-glucosamine 6-phosphate (relation type not given).
DPQ26_29570 [crr] is linked to Maltose 6'-phosphate/D-Glucose 6-phosphate (relation type not given).
DPQ26_04430 [scrA] is linked to Sucrose 6-phosphate (relation type not given).
DPQ26_29570 [crr] is linked to Arbutin 6-phosphate/Salicin 6-phosphate/6-Phospho-beta-D-glucosyl-(1,4)-D-glucose (relation type not given).
DPQ26_29570 [crr] is linked to N-Acetylmuramic acid 6-phosphate (relation type not given).
The complex of DPQ26_03455 [treB] + DPQ26_29570 [crr] is linked to alpha,alpha'-Trehalose 6-phosphate (relation type not given).
DPQ26_18100 [manP] activates D-Mannose 6-phosphate by phosphorylation.
The complex of celB/DPQ26_04280 [celB]/DPQ26_12070 [celB] + DPQ26_04275 [celA] group + DPQ26_04270 [celC]/DPQ26_28980 [celC]/DPQ26_29005 [celC] is linked to N,N'-Diacetylchitobiose 6'-phosphate/6-Phospho-beta-D-glucosyl-(1,4)-D-glucose (relation type not given).
DPQ26_14870 [ptsH]/DPQ26_23155 [ptsH] activates DPQ26_21440 [fruA] by phosphorylation.
D-Glucose is linked to DPQ26_29570 [crr] (relation type not given).
D-Mannose is linked to the complex of DPQ26_14850 [manZ] + DPQ26_14855 [manY] + DPQ26_14860 [manX] (relation type not given).
pfkB is linked to beta-D-Fructose 1,6-bisphosphate (relation type not given).
N-Acetyl-D-glucosamine is linked to DPQ26_02750 [nagE] (relation type not given).
Maltose/D-Glucose is linked to DPQ26_29570 [crr] (relation type not given).
D-Glucose/D-Glucoside is linked to DPQ26_23160 [ptsG] (relation type not given).
Sucrose is linked to DPQ26_04430 [scrA] (relation type not given).
Arbutin/Salicin/Cellobiose is linked to DPQ26_29570 [crr] (relation type not given).
alpha,alpha-Trehalose is linked to the complex of DPQ26_03455 [treB] + DPQ26_29570 [crr] (relation type not given).
N-Acetylmuramate is linked to DPQ26_29570 [crr] (relation type not given).
D-Mannose activates DPQ26_18100 [manP] by phosphorylation.
Cellobiose/Chitobiose is linked to the complex of celB/DPQ26_04280 [celB]/DPQ26_12070 [celB] + DPQ26_04275 [celA] group + DPQ26_04270 [celC]/DPQ26_28980 [celC]/DPQ26_29005 [celC] (relation type not given).

Genes:
ptsP (DPQ26_23150): (GenBank) phosphoenolpyruvate--protein phosphotransferase [K08483; EC 2.7.3.9]
DPQ26_14870: HPr family phosphocarrier protein [K02784]
DPQ26_23155: phosphocarrier protein HPr [K02784]
DPQ26_23160: PTS glucose transporter subunit IICBA [K20118; EC 2.7.1.199]
DPQ26_29570: glucose-specific phosphotransferase enzyme IIA component [K02777; EC 2.7.1.-]
DPQ26_02750: PTS N-acetylglucosamine transporter subunit IIB [K02804; EC 2.7.1.193]
DPQ26_02400: PTS transporter subunit IICB [K20108; EC 2.7.1.208]
DPQ26_04430: PTS sugar transporter subunit IIC [K02810; EC 2.7.1.211]
DPQ26_03455: PTS trehalose transporter subunit IIBC [K02819; EC 2.7.1.201]
DPQ26_18100: PTS mannose transporter subunit IIABC [K25814; EC 2.7.1.191]
DPQ26_04270: PTS lactose/cellobiose transporter subunit IIA [K02759; EC 2.7.1.196, 2.7.1.205]
DPQ26_28980: PTS lactose/cellobiose transporter subunit IIA [K02759; EC 2.7.1.196, 2.7.1.205]
DPQ26_29005: PTS lactose/cellobiose transporter subunit IIA [K02759; EC 2.7.1.196, 2.7.1.205]
DPQ26_04275: PTS sugar transporter subunit IIB [K02760; EC 2.7.1.196, 2.7.1.205]
DPQ26_12065: PTS sugar transporter subunit IIB [K02760; EC 2.7.1.196, 2.7.1.205]
DPQ26_28990: PTS sugar transporter subunit IIB [K02760; EC 2.7.1.196, 2.7.1.205]
DPQ26_29015: PTS sugar transporter subunit IIB [K02760; EC 2.7.1.196, 2.7.1.205]
DPQ26_04280: PTS sugar transporter subunit IIC [K02761]
DPQ26_12070: PTS sugar transporter subunit IIC [K02761]
celB (DPQ26_28985): (GenBank) PTS cellobiose transporter subunit IIC [K02761]
celB (DPQ26_29010): (GenBank) PTS cellobiose transporter subunit IIC [K02761]
DPQ26_14860: PTS mannose transporter subunit IIAB [K02794; EC 2.7.1.191]
DPQ26_14855: PTS mannose/fructose/sorbose transporter subunit IIC [K02795]
DPQ26_14850: PTS mannose/fructose/sorbose transporter family subunit IID [K02796]
DPQ26_21440: PTS fructose transporter subunit IIC [K02770; EC 2.7.1.202]
pfkB (DPQ26_21445): (GenBank) 1-phosphofructokinase [K00882; EC 2.7.1.56]

The pathway described above: Phosphotransferase system (PTS) - Bacillus sp. E25
KEGG pathway baez02060
Class: Environmental Information Processing > Membrane transport

The phosphoenolpyruvate (PEP)-dependent phosphotransferase system (PTS) is a major mechanism used by bacteria for uptake of carbohydrates, particularly hexoses, hexitols, and disaccharides, where the source of energy is from PEP. The PTS consists of two general components, enzyme I (EI) and histidine phosphocarrier protein (HPr), and of membrane-bound sugar specific permeases (enzymes II). Each enzyme II (EII) complex consists of one or two hydrophobic integral membrane domains (domains C and D) and two hydrophilic domains (domains A and B). EII complexes may exist as distinct proteins or as a single multidomain protein. The PTS catalyzes the uptake of carbohydrates and their conversion into their respective phosphoesters during transport. There are four successive phosphoryl transfers in the PTS. Initial autophosphorylation of EI, using PEP as a substrate, is followed by transfer of the phosphoryl group from EI to HPr. EIIA catalyzes the self-phosphoryl transfer from HPr after which the phosphoryl group is transferred to histidine or cysteine residues of EIIB. The sugar is transported through the membrane-bound EIIC and is phosphorylated by the appropriate sugar-specific EIIB.
